# Cardiolipin Biosynthesis CL(i-13:0/i-20:0/a-21:0/18:2(9Z,11Z)) (SMP0059575, PW060514)

Organism: Homo sapiens
Category: Disease

## Description
Cardiolipin (CL) is an important component of the inner mitochondrial membrane where it constitutes about 20% of the total lipid composition. It is essential for the optimal function of numerous enzymes that are involved in mitochondrial energy metabolism. (Wikipedia) Cardiolipin biosynthesis occurs mainly in the mitochondria, but there also exists an alternative synthesis route for CDP-diacylglycerol that takes place in the endoplasmic reticulum. This second route may supplement this pathway. All membrane-localized enzymes are coloured dark green in the image. First, dihydroxyacetone phosphate (or glycerone phosphate) from glycolysis is used by the cytosolic enzyme glycerol-3-phosphate dehydrogenase [NAD(+)] to synthesize sn-glycerol 3-phosphate. Second, the mitochondrial outer membrane enzyme glycerol-3-phosphate acyltransferase esterifies an acyl-group to the sn-1 position of sn-glycerol 3-phosphate to form 1-acyl-sn-glycerol 3-phosphate (lysophosphatidic acid or LPA). Third, the enzyme 1-acyl-sn-glycerol-3-phosphate acyltransferase converts LPA into phosphatidic acid (PA or 1,2-diacyl-sn-glycerol 3-phosphate) by esterifying an acyl-group to the sn-2 position of the glycerol backbone. PA is then transferred to the inner mitochondrial membrane to continue cardiolipin synthesis. Fourth, magnesium-dependent phosphatidate cytidylyltransferase catalyzes the conversion of PA into CDP-diacylglycerol. Fifth, CDP-diacylglycerol--glycerol-3-phosphate 3-phosphatidyltransferase synthesizes phosphatidylglycerophosphate (PGP). Sixth, phosphatidylglycerophosphatase and protein-tyrosine phosphatase dephosphorylates PGP to form phosphatidylglycerol (PG). Last, cardiolipin synthase catalyzes the synthesis of cardiolipin by transferring a phosphatidyl group from a second CDP-diacylglycerol to PG. It requires a divalent metal cation cofactor. Newly synthesized cardiolipins undergo remodeling, a process carried out by the enzyme tafazzin. A mutated tafazzin gene disrupts this post-synthetic remodeling and causes Barth syndrome (BTHS), an X-linked human disease (PMID: 16973164). BTHS patients seem to lack acyl specificity and consequently, many potential cardiolipin species can exist (PMID: 16226238).

## Proteins
Phosphatidate cytidylyltransferase 2 (CDS2, O95674); Cardiolipin synthase (CRLS1, Q9UJA2); CDP-diacylglycerol--glycerol-3-phosphate 3-phosphatidyltransferase, mitochondrial (PGS1, Q32NB8); Glycerol-3-phosphate acyltransferase 1, mitochondrial (GPAM, Q9HCL2); Glycerol-3-phosphate dehydrogenase [NAD(+)], cytoplasmic (GPD1, P21695); Phosphatidylglycerophosphatase and protein-tyrosine phosphatase 1 (PTPMT1, Q8WUK0); 1-acyl-sn-glycerol-3-phosphate acyltransferase epsilon (AGPAT5, Q9NUQ2)

## Metabolites
CDP-DG(a-21:0/18:2(9Z,11Z)); CDP-DG(i-13:0/i-20:0); CL(i-13:0/i-20:0/a-21:0/18:2(9Z,11Z)); Coenzyme A; Cytidine monophosphate; Cytidine triphosphate; Dihydroxyacetone phosphate; Glycerol 3-phosphate; Hydrogen Ion; Isoeicosanoyl-CoA; Isotridecanoyl-CoA; LPA(i-13:0/0:0); NAD; NADH; PA(i-13:0/i-20:0); PG(i-13:0/i-20:0); PGP(i-13:0/i-20:0); Phosphate; Pyrophosphate; Water

## Reactions
1. NADH + Dihydroxyacetone phosphate + Hydrogen Ion => NAD + Glycerol 3-phosphate; catalysed by Glycerol-3-phosphate dehydrogenase [NAD(+)], cytoplasmic (GPD1)
2. Isotridecanoyl-CoA + Glycerol 3-phosphate => Coenzyme A + LPA(i-13:0/0:0); catalysed by Glycerol-3-phosphate acyltransferase 1, mitochondrial (GPAM)
3. LPA(i-13:0/0:0) + Isoeicosanoyl-CoA => Coenzyme A + PA(i-13:0/i-20:0); catalysed by 1-acyl-sn-glycerol-3-phosphate acyltransferase epsilon (AGPAT5)
4. Cytidine triphosphate + PA(i-13:0/i-20:0) => CDP-DG(i-13:0/i-20:0) + Pyrophosphate; catalysed by Phosphatidate cytidylyltransferase 2 (CDS2); EC 2.7.7.41
5. CDP-DG(i-13:0/i-20:0) + Glycerol 3-phosphate => Cytidine monophosphate + PGP(i-13:0/i-20:0); catalysed by CDP-diacylglycerol--glycerol-3-phosphate 3-phosphatidyltransferase, mitochondrial (PGS1); EC 2.7.8.5
6. Water + PGP(i-13:0/i-20:0) => PG(i-13:0/i-20:0) + Phosphate; catalysed by Phosphatidylglycerophosphatase and protein-tyrosine phosphatase 1 (PTPMT1)
7. PG(i-13:0/i-20:0) + CDP-DG(a-21:0/18:2(9Z,11Z)) => Cytidine monophosphate + CL(i-13:0/i-20:0/a-21:0/18:2(9Z,11Z)); catalysed by Cardiolipin synthase (CRLS1)

## Linked pathways
Glycolysis via Dihydroxyacetone phosphate

## References
PMID 16678169, PMID 21173190, PMID 22409430, PMID 18238778, PMID 16460752, PMID 24549054, PMID 7772607, PMID 14702039, PMID 17974005